Model Exported from COBRA Toolbox (emilpaulitz/PCM): MetaCyc:sucrose degradation II (sucrose synthase)
Organism: Arabidopsis thaliana
3 reactions and 4 genes.

1. alpha-D-Glucose 6-phosphate ketol-isomerase, EC 5.3.1.9
   alpha-D-Glucose 6-phosphate <-> D-Fructose 6-phosphate  (chloroplast)
   Genes: IHE45_18G014200

2. Phosphoglucomutase, EC 5.4.2.2
   beta-D-glucose 6-phosphate <-> Glucose 1-phosphate  (chloroplast)
   Genes: IHE45_16G046000 or lcl_JAFBII010000005.1_prot_KAH7683467.1_2930 or lcl_JAFBII010000016.1_prot_KAH7659676.1_745

3. alpha-D-glucose 1,6-phosphomutase, EC 5.4.2.2
   2 H+, proton + Glucose 1-phosphate <-> D-Glucose 6-phosphate  (chloroplast)
   Genes: IHE45_16G046000 or lcl_JAFBII010000016.1_prot_KAH7659676.1_745

Genes: IHE45_18G014200, IHE45_16G046000, lcl_JAFBII010000016.1_prot_KAH7659676.1_745, lcl_JAFBII010000005.1_prot_KAH7683467.1_2930